TCA cycle VII (acetate-producers) in Phenylobacterium zucineum
Subsystem of Phenylobacterium-zucineum (paromita98/RECONSTRUCTION-OF-GENOME-SCALE-METABOLIC-MODEL), a genome-scale metabolic model of Phenylobacterium zucineum. It holds 27 reactions and 5 genes.

reaction | equation | compartment | EC | gene rule | PMID
rxn00264_c0: (S)-Malate:oxygen oxidoreductase | O2 + L-Malate => H2O2 + Oxaloacetate | cytosol | 1.1.5.4, 1.1.3.3 | - | -
rxn00256_c0: acetyl-CoA:oxaloacetate C-acetyltransferase (thioester-hydrolysing) | H2O + Acetyl-CoA + Oxaloacetate => H+ + CoA + Citrate | cytosol | 2.3.3.3, 2.3.3.16, 2.3.3.1, 4.1.3.7 | - | -
rxn00973_c0: citrate hydroxymutase | Citrate <=> Isocitrate | cytosol | 4.2.1.3, 4.2.1.4 | - | -
rxn00198_c0: Isocitrate:NADP+ oxidoreductase (decarboxylating) | NADP + Isocitrate => CO2 + 2-Oxoglutarate + NADPH | cytosol | 1.1.1.42 | NC_011144_1_1098777_1097584 | -
rxn31312_c0: 2-oxoglutarate synthase | CO2 + H+ + Succinyl-CoA + 2 Reducedferredoxin <=> 2-Oxoglutarate + CoA + 2 Oxidizedferredoxin | cytosol | 1.2.7.3, 1.2.7.9 | - | -
rxn01387_c0: Isocitrate:NADP+ oxidoreductase (decarboxylating) | NADP + Isocitrate <=> H+ + NADPH + Oxalosuccinate | cytosol | 1.1.1.42 | NC_011144_1_1098777_1097584 | -
rxn00199_c0: oxalosuccinate carboxy-lyase (2-oxoglutarate-forming) | H+ + Oxalosuccinate => CO2 + 2-Oxoglutarate | cytosol | 1.1.1.42 | NC_011144_1_1098777_1097584 | -
rxn15278_c0: Isocitrate:NADP+ oxidoreductase | NADP + D-threo-Isocitric acid <=> H+ + NADPH + Oxalosuccinate | cytosol | 1.1.1.42 | NC_011144_1_1098777_1097584 | -
rxn15279_c0: Isocitrate:NADP+ oxidoreductase | NADP + D-erythro-Isocitric acid <=> H+ + NADPH + Oxalosuccinate | cytosol | 1.1.1.42 | NC_011144_1_1098777_1097584 | -
rxn01388_c0: isocitrate hydro-lyase (cis-aconitate-forming) | Isocitrate <=> H2O + cis-Aconitate | cytosol | 4.2.1.3, 4.2.1.4 | - | -
rxn00974_c0: citrate hydro-lyase (cis-aconitate-forming) | Citrate <=> H2O + cis-Aconitate | cytosol | 4.2.1.3, 4.2.1.4 | - | -
rxn15280_c0: isocitrate hydro-lyase (cis-aconitate-forming) | D-threo-Isocitric acid <=> H2O + cis-Aconitate | cytosol | 4.2.1.3, 4.2.1.4 | - | -
rxn15281_c0: isocitrate hydro-lyase (cis-aconitate-forming) | D-erythro-Isocitric acid <=> H2O + cis-Aconitate | cytosol | 4.2.1.3, 4.2.1.4 | - | -
rxn15171_c0: citrate hydroxymutase | Citrate <=> D-threo-Isocitric acid | cytosol | 4.2.1.3, 4.2.1.4 | - | -
rxn15022_c0: Isocitrate:NADP+ oxidoreductase (decarboxylating) | NADP + D-threo-Isocitric acid => CO2 + 2-Oxoglutarate + NADPH | cytosol | 1.1.1.42 | NC_011144_1_1098777_1097584 | -
rxn15172_c0: citrate hydroxymutase | Citrate <=> D-erythro-Isocitric acid | cytosol | 4.2.1.3, 4.2.1.4 | - | -
rxn15023_c0: Isocitrate:NADP+ oxidoreductase (decarboxylating) | NADP + D-erythro-Isocitric acid => CO2 + 2-Oxoglutarate + NADPH | cytosol | 1.1.1.42 | NC_011144_1_1098777_1097584 | -
rxn00799_c0: (S)-malate hydro-lyase (fumarate-forming) | L-Malate <=> H2O + Fumarate | cytosol | 4.2.1.2 | NC_011143_1_83157_81904 or NC_011144_1_864980_863595 | -
rxn08527_c0: fumarate reductase | Fumarate + Menaquinol 8 => Succinate + Menaquinone 8 | cytosol | 1.3.5.1 | NC_011144_1_209080_210864 or NC_011144_1_210980_211666 | -
rxn09272_c0: fumarate reductase complex (i.e. FRD, involved in anaerobic respiration, repressed in aerobic respiration) | Succinate + Ubiquinone-8 => Fumarate + Ubiquinol-8 | cytosol | 1.3.5.1 | NC_011144_1_209080_210864 or NC_011144_1_210980_211666 | -
rxn08528_c0: fumarate reductase | Fumarate + 2-Demethylmenaquinol 8 => Succinate + 2-Demethylmenaquinone 8 | cytosol | 1.3.5.1 | NC_011144_1_209080_210864 or NC_011144_1_210980_211666 | -
rxn09417_c0: Succinic dehydrogenase | Succinate + Ubiquinone-6 => Fumarate + Ubiquinol-6 | cytosol | 1.3.5.1 | NC_011144_1_209080_210864 or NC_011144_1_210980_211666 | -
rxn13706_c0: succinate dehydrogenase (menaquinol 7:0 proton) | Fumarate [cytosol] + mql7 [extracellular space] <=> Succinate [cytosol] + Menaquinone 7 [extracellular space] | several | 1.3.5.1 | NC_011144_1_209080_210864 or NC_011144_1_210980_211666 | -
rxn13707_c0: succinate dehydrogenase (methylmenaquinol 7: 0proton) | Fumarate [cytosol] + methymenaquinol 7 [extracellular space] => Succinate [cytosol] + methylmenaquinone 7 [extracellular space] | several | 1.3.5.1 | NC_011144_1_209080_210864 or NC_011144_1_210980_211666 | -
rxn08901_c0: Malate dehydrogenase (menaquinone 8 as acceptor) | L-Malate + Menaquinone 8 => Oxaloacetate + Menaquinol 8 | cytosol | 1.1.5.4, 1.1.3.3 | - | -
rxn08900_c0: FAD-dependent malate dehydrogenase | L-Malate + Ubiquinone-8 => Oxaloacetate + Ubiquinol-8 | cytosol | 1.1.5.4, 1.1.3.3 | - | -
rxn10985_c0: MDH4 | L-Malate + Menaquinone6 => Oxaloacetate + Menaquinol6 | cytosol | 1.1.5.4, 1.1.3.3 | - | -

Genes: NC_011144_1_1098777_1097584, NC_011143_1_83157_81904, NC_011144_1_864980_863595, NC_011144_1_209080_210864, NC_011144_1_210980_211666